One subsystem of L_lactis_310 (DriesClose/Validation-PaRMMoSaHN), a genome-scale metabolic model of an organism or community that the file does not name: 14 reactions and 5 genes.

- ATP + Glucose-1-phosphate ⇌ PPi + ADPglucose in the cytosol. ATP:alpha-D-glucose-1-phosphate adenylyltransferase (EC 2.7.7.27), encoded by MAHDIM_04250.
- ADPglucose + glycogen(n-1) → ADP + Glycogen in the cytosol. glycogen synthase (ADPGlc) (EC 2.4.1.21), encoded by MAHDIM_04260.
- Amylose ⇌ Glycogen in the cytosol. 1,4-alpha-glucan branching enzyme (EC 2.4.1.18), encoded by MAHDIM_01040.
- Glucose-1-phosphate ⇌ D-glucose-6-phosphate in the cytosol. alpha-D-Glucose 1-phosphate 1,6-phosphomutase (EC 5.4.2.2, 2.7.5.1), no gene assigned.
- D-glucose-6-phosphate ⇌ D-fructose-6-phosphate in the cytosol. D-glucose-6-phosphate aldose-ketose-isomerase (EC 5.3.1.9), encoded by MAHDIM_12300.
- beta-D-Glucose 6-phosphate ⇌ D-fructose-6-phosphate in the cytosol. beta-D-Glucose 6-phosphate ketol-isomerase (EC 5.3.1.9), encoded by MAHDIM_12300.
- D-glucose-6-phosphate ⇌ beta-D-Glucose 6-phosphate in the cytosol. alpha-D-Glucose 6-phosphate ketol-isomerase (EC 5.3.1.9), encoded by MAHDIM_12300.
- Glucose-1-phosphate ⇌ beta-D-Glucose 6-phosphate in the cytosol. alpha-D-glucose 1,6-phosphomutase (EC 5.4.2.2, 2.7.5.1), no gene assigned.
- Ribose 1-phosphate ⇌ ribose-5-phosphate in the cytosol. D-Ribose 1,5-phosphomutase (EC 5.4.2.7, 2.7.5.6), encoded by MAHDIM_05740.
- alpha-D-Hexose 1-phosphate ⇌ alpha-D-Hexose 6-phosphate in the cytosol. alpha-D-Hexose 1-phosphate 1,6-phosphomutase (EC 5.4.2.2, 2.7.5.1), no gene assigned.
- branching glycogen → Glycogen in the cytosol. 1,4-alpha-glucan branching enzyme (glycogen -> bglycogen) (EC 2.4.1.18), encoded by MAHDIM_01040.
- Ribose 1-phosphate ⇌ alpha-D-Ribose 5-phosphate in the cytosol. D-Ribose 1,5-phosphomutase (EC 5.4.2.7, 2.7.5.6), encoded by MAHDIM_05740.
- 6-O-phosphonato-alpha-D-glucopyranose ⇌ 6-O-phosphonato-beta-D-fructofuranose in the cytosol. alpha-D-Glucose 6-phosphate ketol-isomerase (EC 5.3.1.9), encoded by MAHDIM_12300.
- H2O + 4 ATP + 4 Glucose-1-phosphate → 4 PPi + 4 ADP + glycogen(n-1) in the cytosol. rxn90051_c0 (EC 2.4.1.21), encoded by MAHDIM_04260.

Subsystem: starch biosynthesis